One subsystem of KBase model GCF_000816145.1, a genome-scale metabolic model of Pseudothermotoga hypogea DSM 11164 = NBRC 106472: 85 reactions and 11 genes.
The model file names no subsystems; reactions are grouped by the subsystem or pathway that their identifiers have in BiGG, VMH, KEGG or MetaCyc, so a group may be only a fragment of its pathway.

- H2O + 1-Acyl-sn-glycero-3-phosphoethanolamine hexadec-9-enoyl <=> H+ + Glycerophosphoethanolamine + hexadecenoate in the cytosol. Lysophospholipase L1 (2-acylglycerophosphoethanolamine, n-C16:1) (periplasm) (EC 3.1.1.5), encoded by AJ81_RS10410.
- H2O + 2-Acyl-sn-glycero-3-phosphoethanolamine dodecanoyl <=> H+ + Glycerophosphoethanolamine + ddca in the cytosol. Lysophospholipase L2 (2-acylglycerophosphoethanolamine, n-C12:0) (EC 3.1.1.5), encoded by AJ81_RS10410.
- H2O + L-2-Lysophosphatidylethanolamine <=> H+ + Glycerophosphoethanolamine + octadecenoate in the cytosol. Lysophospholipase L1 (2-acylglycerophosphoethanolamine, n-C18:1) (periplasm) (EC 3.1.1.5), encoded by AJ81_RS10410.
- H2O + 2-Acyl-sn-glycero-3-phosphoethanolamine (n-C16:0) <=> H+ + Palmitate + Glycerophosphoethanolamine in the cytosol. Lysophospholipase L2 (2-acylglycerophosphoethanolamine, n-C16:0) (EC 3.1.1.5), encoded by AJ81_RS10410.
- H2O + 1-hexadecanoyl-sn-glycerol 3-phosphate <=> 2 H+ + Glycerol-3-phosphate + Palmitate in the cytosol. Lysophospholipase L1 (2-acylglycerophosphotidate, n-C16:0) (periplasm) (EC 3.1.1.5), encoded by AJ81_RS10410.
- H2O + 2-dodecanoyl-sn-glycerol 3-phosphate <=> 2 H+ + Glycerol-3-phosphate + ddca in the cytosol. Lysophospholipase L2 (2-acylglycerophosphotidate, n-C12:0) (EC 3.1.1.5), encoded by AJ81_RS10410.
- H2O + 1-dodecanoyl-sn-glycerol 3-phosphate <=> H+ + Glycerol-3-phosphate + ddca in the cytosol. Lysophospholipase L1 (2-acylglycerophosphotidate, n-C12:0) (periplasm) (EC 3.1.1.5), encoded by AJ81_RS10410.
- H2O + 2-octadec-11-enoyl-sn-glycerol 3-phosphate <=> 2 H+ + Glycerol-3-phosphate + octadecenoate in the cytosol. Lysophospholipase L2 (2-acylglycerophosphotidate, n-C18:1) (EC 3.1.1.5), encoded by AJ81_RS10410.
- H2O + Glycerophosphoglycerol <=> H+ + Glycerol-3-phosphate + Glycerol in the cytosol. Glycerophosphodiester phosphodiesterase (Glycerophosphoglycerol) (EC 3.1.4.46), encoded by AJ81_RS07230.
- H2O + 1-octadec-11-enoyl-sn-glycerol 3-phosphate <=> 2 H+ + Glycerol-3-phosphate + octadecenoate in the cytosol. Lysophospholipase L1 (2-acylglycerophosphotidate, n-C18:1) (periplasm) (EC 3.1.1.5), encoded by AJ81_RS10410.
- NADP + Glycerol-3-phosphate <=> NADPH + H+ + Glycerone-phosphate in the cytosol. sn-Glycerol-3-phosphate:NADP+ 2-oxidoreductase (EC 1.1.1.94), encoded by AJ81_RS04040. KEGG R00844.
- NAD + Glycerol-3-phosphate <=> NADH + H+ + Glycerone-phosphate in the cytosol. sn-Glycerol-3-phosphate:NAD+ 2-oxidoreductase (EC 1.1.1.8, 1.1.1.94), encoded by AJ81_RS04040. KEGG R00842.
- H+ + Glycerol-3-phosphate + Octadecanoyl-ACP => ACP + 1-octadecanoyl-sn-glycerol 3-phosphate in the cytosol. glycerol-3-phosphate acyltransferase (C18:0) (EC 2.3.1.15), encoded by AJ81_RS06455 and AJ81_RS04835 and AJ81_RS01470.
- H2O + 1-octadecanoyl-sn-glycerol 3-phosphate <=> H+ + Glycerol-3-phosphate + ocdca in the cytosol. Lysophospholipase L1 (2-acylglycerophosphotidate, n-C18:0) (periplasm) (EC 3.1.1.5), encoded by AJ81_RS10410.
- Glycerol-3-phosphate + CDP-1,2-dihexadecanoylglycerol <=> CMP + Phosphatidylglycerophosphate dihexadecanoyl in the cytosol. Phosphatidylglycerol synthase (n-C16:0) (EC 2.7.8.5), encoded by AJ81_RS03985.
- Glycerol-3-phosphate + CDP-1,2-dioctadec-11-enoylglycerol <=> CMP + Phosphatidylglycerophosphate dioctadec-11-enoyl in the cytosol. Phosphatidylglycerol synthase (n-C18:1) (EC 2.7.8.5), encoded by AJ81_RS03985.
- H2O + 2-octadecanoyl-sn-glycerol 3-phosphate <=> 2 H+ + Glycerol-3-phosphate + ocdca in the cytosol. Lysophospholipase L2 (2-acylglycerophosphotidate, n-C18:0) (EC 3.1.1.5), encoded by AJ81_RS10410.
- H2O + 2-hexadec-9-enoyl-sn-glycerol 3-phosphate <=> 2 H+ + Glycerol-3-phosphate + hexadecenoate in the cytosol. Lysophospholipase L2 (2-acylglycerophosphotidate, n-C16:1) (EC 3.1.1.5), encoded by AJ81_RS10410.
- Glycerol-3-phosphate + Dodecanoyl-ACP => ACP + 1-dodecanoyl-sn-glycerol 3-phosphate in the cytosol. glycerol-3-phosphate acyltransferase (C12:0) (EC 2.3.1.15), encoded by AJ81_RS06455 and AJ81_RS04835 and AJ81_RS01470.
- H+ + Dodecanoyl-ACP + 1-dodecanoyl-sn-glycerol 3-phosphate => ACP + 1,2-didodecanoyl-sn-glycerol 3-phosphate in the cytosol. 1-tetradecanoyl-sn-glycerol 3-phosphate O-acyltransferase (n-C12:0) (EC 2.3.1.51), encoded by AJ81_RS04210.
- CTP + 1,2-didodecanoyl-sn-glycerol 3-phosphate <=> PPi + H+ + CDP-1,2-didodecanoylglycerol in the cytosol. CDP-diacylglycerol synthetase (n-C12:0) (EC 2.7.7.41), encoded by AJ81_RS03105.
- Glycerol-3-phosphate + CDP-1,2-didodecanoylglycerol <=> CMP + Phosphatidylglycerophosphate didodecanoyl in the cytosol. Phosphatidylglycerol synthase (n-C12:0) (EC 2.7.8.5), encoded by AJ81_RS03985.
- ATP + 1,2-Diacyl-sn-glycerol didodecanoyl <=> ADP + 1,2-didodecanoyl-sn-glycerol 3-phosphate in the cytosol. diacylglycerol kinase (n-C12:0) (EC 2.7.1.107), encoded by AJ81_RS10395.
- Glycerol-3-phosphate + CDP-1,2-dioctadecanoylglycerol <=> CMP + Phosphatidylglycerophosphate dioctadecanoyl in the cytosol. Phosphatidylglycerol synthase (n-C18:0) (EC 2.7.8.5), encoded by AJ81_RS03985.
- H2O + 2-hexadecanoyl-sn-glycerol 3-phosphate <=> 2 H+ + Glycerol-3-phosphate + Palmitate in the cytosol. Lysophospholipase L2 (2-acylglycerophosphotidate, n-C16:0) (EC 3.1.1.5), encoded by AJ81_RS10410.
- Glycerol-3-phosphate + Myristoyl-ACP => ACP + 1-tetradecanoyl-sn-glycerol 3-phosphate in the cytosol. glycerol-3-phosphate acyltransferase (C14:0) (EC 2.3.1.15), encoded by AJ81_RS06455 and AJ81_RS01470 and AJ81_RS04835.
- H+ + Myristoyl-ACP + 1-tetradecanoyl-sn-glycerol 3-phosphate => ACP + 1,2-ditetradecanoyl-sn-glycerol 3-phosphate in the cytosol. 1-tetradecanoyl-sn-glycerol 3-phosphate O-acyltransferase (n-C14:0) (EC 2.3.1.51), encoded by AJ81_RS04210.
- CTP + 1,2-ditetradecanoyl-sn-glycerol 3-phosphate <=> PPi + H+ + CDP-1,2-ditetradecanoylglycerol in the cytosol. CDP-diacylglycerol synthetase (n-C14:0) (EC 2.7.7.41), encoded by AJ81_RS03105.
- Glycerol-3-phosphate + CDP-1,2-ditetradecanoylglycerol <=> CMP + Phosphatidylglycerophosphate ditetradecanoyl in the cytosol. Phosphatidylglycerol synthase (n-C14:0) (EC 2.7.8.5), encoded by AJ81_RS03985.
- ATP + 1,2-Diacyl-sn-glycerol ditetradecanoyl <=> ADP + 1,2-ditetradecanoyl-sn-glycerol 3-phosphate in the cytosol. diacylglycerol kinase (n-C14:0) (EC 2.7.1.107), encoded by AJ81_RS10395.
- H2O + 1-tetradecanoyl-sn-glycerol 3-phosphate <=> H+ + Glycerol-3-phosphate + Myristic acid in the cytosol. Lysophospholipase L1 (2-acylglycerophosphotidate, n-C14:0) (periplasm) (EC 3.1.1.5), encoded by AJ81_RS10410.
- 2 H+ + Glycerol-3-phosphate + Octadecenoyl-ACP => ACP + 1-octadec-11-enoyl-sn-glycerol 3-phosphate in the cytosol. glycerol-3-phosphate acyltransferase (C18:1) (EC 2.3.1.15), encoded by AJ81_RS06455 and AJ81_RS04835 and AJ81_RS01470.
- H+ + Octadecenoyl-ACP + 1-octadec-11-enoyl-sn-glycerol 3-phosphate => ACP + 1,2-dioctadec-11-enoyl-sn-glycerol 3-phosphate in the cytosol. 1-octadec-7-enoyl-sn-glycerol 3-phosphate O-acyltransferase (n-C18:1) (EC 2.3.1.51), encoded by AJ81_RS04210.
- ATP + 1,2-Diacyl-sn-glycerol dioctadec-11-enoyl <=> ADP + 1,2-dioctadec-11-enoyl-sn-glycerol 3-phosphate in the cytosol. diacylglycerol kinase (n-C18:1) (EC 2.7.1.107), encoded by AJ81_RS10395.
- CTP + 1,2-dioctadec-11-enoyl-sn-glycerol 3-phosphate <=> PPi + H+ + CDP-1,2-dioctadec-11-enoylglycerol in the cytosol. CDP-diacylglycerol synthetase (n-C18:1) (EC 2.7.7.41), encoded by AJ81_RS03105.
- Glycerol-3-phosphate + CDP-1,2-ditetradec-7-enoylglycerol <=> CMP + Phosphatidylglycerophosphate ditetradec-7-enoyl in the cytosol. Phosphatidylglycerol synthase (n-C14:1) (EC 2.7.8.5), encoded by AJ81_RS03985.
- H2O + Glycerophosphoethanolamine <=> H+ + Glycerol-3-phosphate + Aminoethanol in the cytosol. sn-Glycero-3-phosphoethanolamine glycerophosphohydrolase (EC 3.1.4.2, 3.1.4.46), encoded by AJ81_RS07230. KEGG R01470.
- CTP + Glycerol-3-phosphate <=> PPi + CDPglycerol in the cytosol. CTP:sn-glycerol-3-phosphate cytidylyltransferase (EC 2.7.7.39), encoded by AJ81_RS08660. KEGG R00856.
- H2O + 2-tetradecanoyl-sn-glycerol 3-phosphate <=> 2 H+ + Glycerol-3-phosphate + Myristic acid in the cytosol. Lysophospholipase L2 (2-acylglycerophosphotidate, n-C14:0) (EC 3.1.1.5), encoded by AJ81_RS10410.
- 2 H+ + Glycerol-3-phosphate + Tetradecenoyl-ACP => ACP + 1-tetradec-7-enoyl-sn-glycerol 3-phosphate in the cytosol. glycerol-3-phosphate acyltransferase (C14:1) (EC 2.3.1.15), encoded by AJ81_RS06455 and AJ81_RS01470 and AJ81_RS04835.
- H2O + 1-tetradec-7-enoyl-sn-glycerol 3-phosphate => 2 H+ + Glycerol-3-phosphate + tetradecenoate in the cytosol. Lysophospholipase L1 (2-acylglycerophosphotidate, n-C14:1) (periplasm) (EC 3.1.1.5), encoded by AJ81_RS10410.
- 2 H+ + Glycerol-3-phosphate + Hexadecenoyl-ACP => ACP + 1-hexadec-9-enoyl-sn-glycerol 3-phosphate in the cytosol. glycerol-3-phosphate acyltransferase (C16:1) (EC 2.3.1.15), encoded by AJ81_RS06455 and AJ81_RS04835 and AJ81_RS01470.
- H+ + Hexadecenoyl-ACP + 1-hexadec-9-enoyl-sn-glycerol 3-phosphate => ACP + 1,2-dihexadec-9-enoyl-sn-glycerol 3-phosphate in the cytosol. 1-hexadec-7-enoyl-sn-glycerol 3-phosphate O-acyltransferase (n-C16:1) (EC 2.3.1.51), encoded by AJ81_RS04210.
- CTP + 1,2-dihexadec-9-enoyl-sn-glycerol 3-phosphate <=> PPi + H+ + CDP-1,2-dihexadec-9-enoylglycerol in the cytosol. CDP-diacylglycerol synthetase (n-C16:1) (EC 2.7.7.41), encoded by AJ81_RS03105.
- Glycerol-3-phosphate + CDP-1,2-dihexadec-9-enoylglycerol <=> CMP + Phosphatidylglycerophosphate dihexadec-9-enoyl in the cytosol. Phosphatidylglycerol synthase (n-C16:1) (EC 2.7.8.5), encoded by AJ81_RS03985.
- ATP + 1,2-Diacyl-sn-glycerol dihexadec-9-enoyl <=> ADP + 1,2-dihexadec-9-enoyl-sn-glycerol 3-phosphate in the cytosol. diacylglycerol kinase (n-C16:1) (EC 2.7.1.107), encoded by AJ81_RS10395.
- H2O + 1-hexadec-9-enoyl-sn-glycerol 3-phosphate <=> 2 H+ + Glycerol-3-phosphate + hexadecenoate in the cytosol. Lysophospholipase L1 (2-acylglycerophosphotidate, n-C16:1) (periplasm) (EC 3.1.1.5), encoded by AJ81_RS10410.
- 2 H+ + Glycerol-3-phosphate + Palmitoyl-ACP => ACP + 1-hexadecanoyl-sn-glycerol 3-phosphate in the cytosol. glycerol-3-phosphate acyltransferase (C16:0) (EC 2.3.1.15), encoded by AJ81_RS06455 and AJ81_RS01470 and AJ81_RS04835.
- H+ + Palmitoyl-ACP + 1-hexadecanoyl-sn-glycerol 3-phosphate => ACP + 1,2-dihexadecanoyl-sn-glycerol 3-phosphate in the cytosol. 1-hexadecanoyl-sn-glycerol 3-phosphate O-acyltransferase (n-C16:0) (EC 2.3.1.51), encoded by AJ81_RS04210.
- ATP + 1,2-Diacyl-sn-glycerol dihexadecanoyl <=> ADP + 1,2-dihexadecanoyl-sn-glycerol 3-phosphate in the cytosol. diacylglycerol kinase (n-C16:0) (EC 2.7.1.107), encoded by AJ81_RS10395.
- CTP + 1,2-dihexadecanoyl-sn-glycerol 3-phosphate <=> PPi + H+ + CDP-1,2-dihexadecanoylglycerol in the cytosol. CDP-diacylglycerol synthetase (n-C16:0) (EC 2.7.7.41), encoded by AJ81_RS03105.
- H2O + 1-Acyl-sn-glycero-3-phosphoglycerol hexadec-9-enoyl <=> H+ + Glycerophosphoglycerol + hexadecenoate in the cytosol. Lysophospholipase L1 (2-acylglycerophosphoglycerol, n-C16:1) (periplasm) (EC 3.1.1.5), encoded by AJ81_RS10410.
- H2O + 2-Acyl-sn-glycero-3-phosphoglycerol dodecanoyl <=> H+ + ddca + Glycerophosphoglycerol in the cytosol. Lysophospholipase L2 (2-acylglycerophosphoglycerol, n-C12:0) (EC 3.1.1.5), encoded by AJ81_RS10410.
- H2O + 1-Acyl-sn-glycero-3-phosphoethanolamine dodecanoyl <=> H+ + Glycerophosphoethanolamine + ddca in the cytosol. Lysophospholipase L1 (2-acylglycerophosphoethanolamine, n-C12:0) (periplasm) (EC 3.1.1.5), encoded by AJ81_RS10410.
- H2O + 2-Acyl-sn-glycero-3-phosphoethanolamine octadec-11-enoyl <=> H+ + Glycerophosphoethanolamine + octadecenoate in the cytosol. Lysophospholipase L2 (2-acylglycerophosphoethanolamine, n-C18:1) (EC 3.1.1.5), encoded by AJ81_RS10410.
- H2O + 2-Acyl-sn-glycero-3-phosphoethanolamine tetradecanoyl <=> H+ + Glycerophosphoethanolamine + Myristic acid in the cytosol. Lysophospholipase L2 (2-acylglycerophosphoethanolamine, n-C14:0) (EC 3.1.1.5), encoded by AJ81_RS10410.
- H2O + 2-Acyl-sn-glycero-3-phosphoethanolamine (n-C18:0) <=> H+ + Glycerophosphoethanolamine + ocdca in the cytosol. Lysophospholipase L2 (2-acylglycerophosphoethanolamine, n-C18:0) (EC 3.1.1.5), encoded by AJ81_RS10410.
- H2O + 1-Acyl-sn-glycero-3-phosphoethanolamine tetradecanoyl <=> H+ + Glycerophosphoethanolamine + Myristic acid in the cytosol. Lysophospholipase L1 (2-acylglycerophosphoethanolamine, n-C14:0) (periplasm) (EC 3.1.1.5), encoded by AJ81_RS10410.
- H2O + 1-Acyl-sn-glycero-3-phosphoethanolamine hexadecanoyl <=> H+ + Palmitate + Glycerophosphoethanolamine in the cytosol. Lysophospholipase L1 (2-acylglycerophosphoethanolamine, n-C16:0) (periplasm) (EC 3.1.1.5), encoded by AJ81_RS10410.
- H2O + 1-Acyl-sn-glycero-3-phosphoglycerol hexadecanoyl <=> H+ + Palmitate + Glycerophosphoglycerol in the cytosol. Lysophospholipase L1 (2-acylglycerophosphoglycerol, n-C16:0) (periplasm) (EC 3.1.1.5), encoded by AJ81_RS10410.
- H2O + 2-Acyl-sn-glycero-3-phosphoglycerol hexadecanoyl <=> H+ + Palmitate + Glycerophosphoglycerol in the cytosol. Lysophospholipase L2 (2-acylglycerophosphoglycerol, n-C16:0) (EC 3.1.1.5), encoded by AJ81_RS10410.
- H2O + 1-Acyl-sn-glycero-3-phosphoglycerol octadecanoyl <=> H+ + ocdca + Glycerophosphoglycerol in the cytosol. Lysophospholipase L1 (2-acylglycerophosphoglycerol, n-C18:0) (periplasm) (EC 3.1.1.5), encoded by AJ81_RS10410.
- H2O + 2-Acyl-sn-glycero-3-phosphoglycerol octadecanoyl <=> H+ + ocdca + Glycerophosphoglycerol in the cytosol. Lysophospholipase L2 (2-acylglycerophosphoglycerol, n-C18:0) (EC 3.1.1.5), encoded by AJ81_RS10410.
- H+ + ocdca + 2-Acyl-sn-glycero-3-phosphoethanolamine (n-C18:0) => H2O + phosphatidylethanolamine dioctadecanoyl in the cytosol. Phospholipase A1 (phosphatidylethanolamine, n-C18:0) (periplasm) (EC 3.1.1.32), no gene assigned.
- H+ + ocdca + 1-Acyl-sn-glycero-3-phosphoglycerol octadecanoyl => H2O + Phosphatidylglycerol dioctadecanoyl in the cytosol. Phospholipase A2 (phosphatidylglycerol, n-C18:0) (periplasm) (EC 3.1.1.4), no gene assigned.
- H2O + 1-Acyl-sn-glycero-3-phosphoglycerol tetradec-7-enoyl <=> H+ + Glycerophosphoglycerol + tetradecenoate in the cytosol. Lysophospholipase L1 (2-acylglycerophosphoglycerol, n-C14:1) (periplasm) (EC 3.1.1.5), encoded by AJ81_RS10410.
- H2O + 2-Acyl-sn-glycero-3-phosphoglycerol tetradecanoyl <=> H+ + Glycerophosphoglycerol + Myristic acid in the cytosol. Lysophospholipase L2 (2-acylglycerophosphoglycerol, n-C14:0) (EC 3.1.1.5), encoded by AJ81_RS10410.
- H2O + 2-Acyl-sn-glycero-3-phosphoglycerol octadec-11-enoyl <=> H+ + Glycerophosphoglycerol + octadecenoate in the cytosol. Lysophospholipase L2 (2-acylglycerophosphoglycerol, n-C18:1) (EC 3.1.1.5), encoded by AJ81_RS10410.
- H2O + 1-Acyl-sn-glycero-3-phosphoglycerol dodecanoyl <=> H+ + ddca + Glycerophosphoglycerol in the cytosol. Lysophospholipase L1 (2-acylglycerophosphoglycerol, n-C12:0) (periplasm) (EC 3.1.1.5), encoded by AJ81_RS10410.
- H2O + 1-Acyl-sn-glycero-3-phosphoglycerol tetradecanoyl <=> H+ + Glycerophosphoglycerol + Myristic acid in the cytosol. Lysophospholipase L1 (2-acylglycerophosphoglycerol, n-C14:0) (periplasm) (EC 3.1.1.5), encoded by AJ81_RS10410.
- H2O + 1-Acyl-sn-glycero-3-phosphoglycerol octadec-11-enoyl <=> H+ + Glycerophosphoglycerol + octadecenoate in the cytosol. Lysophospholipase L1 (2-acylglycerophosphoglycerol, n-C18:1) (periplasm) (EC 3.1.1.5), encoded by AJ81_RS10410.
- H2O + 2-Acyl-sn-glycero-3-phosphoglycerol hexadec-9-enoyl <=> H+ + Glycerophosphoglycerol + hexadecenoate in the cytosol. Lysophospholipase L2 (2-acylglycerophosphoglycerol, n-C16:1) (EC 3.1.1.5), encoded by AJ81_RS10410.
- H2O + 2-Acyl-sn-glycero-3-phosphoethanolamine hexadec-9-enoyl <=> H+ + Glycerophosphoethanolamine + hexadecenoate in the cytosol. Lysophospholipase L2 (2-acylglycerophosphoethanolamine, n-C16:1) (EC 3.1.1.5), encoded by AJ81_RS10410.
- H2O + 1-Acyl-sn-glycero-3-phosphoethanolamine tetradec-7-enoyl <=> H+ + Glycerophosphoethanolamine + tetradecenoate in the cytosol. Lysophospholipase L1 (2-acylglycerophosphoethanolamine, n-C14:1) (periplasm) (EC 3.1.1.5), encoded by AJ81_RS10410.
- H+ + Tetradecenoyl-ACP + 1-tetradec-7-enoyl-sn-glycerol 3-phosphate => ACP + 1,2-ditetradec-7-enoyl-sn-glycerol 3-phosphate in the cytosol. 1-tetradec-7-enoyl-sn-glycerol 3-phosphate O-acyltransferase (n-C14:1) (EC 2.3.1.51), encoded by AJ81_RS04210.
- ATP + 1,2-Diacyl-sn-glycerol ditetradec-7-enoyl <=> ADP + 1,2-ditetradec-7-enoyl-sn-glycerol 3-phosphate in the cytosol. diacylglycerol kinase (n-C14:1) (EC 2.7.1.107), encoded by AJ81_RS10395.
- CTP + 1,2-ditetradec-7-enoyl-sn-glycerol 3-phosphate <=> PPi + H+ + CDP-1,2-ditetradec-7-enoylglycerol in the cytosol. CDP-diacylglycerol synthetase (n-C14:1) (EC 2.7.7.41), encoded by AJ81_RS03105.
- 2 H+ + Octadecanoyl-ACP + 1-octadecanoyl-sn-glycerol 3-phosphate => ACP + 1,2-dioctadecanoyl-sn-glycerol 3-phosphate in the cytosol. 1-octadecanoyl-sn-glycerol 3-phosphate O-acyltransferase (n-C18:0) (EC 2.3.1.51), encoded by AJ81_RS04210.
- CTP + 1,2-dioctadecanoyl-sn-glycerol 3-phosphate <=> PPi + H+ + CDP-1,2-dioctadecanoylglycerol in the cytosol. CDP-diacylglycerol synthetase (n-C18:0) (EC 2.7.7.41), encoded by AJ81_RS03105.
- ATP + 1,2-Diacyl-sn-glycerol dioctadecanoyl <=> ADP + 1,2-dioctadecanoyl-sn-glycerol 3-phosphate in the cytosol. diacylglycerol kinase (n-C18:0) (EC 2.7.1.107), encoded by AJ81_RS10395.
- H2O + Glycerophosphocholine => H+ + Glycerol-3-phosphate + Choline in the cytosol. sn-Glycero-3-phosphocholine glycerophosphohydrolase (EC 3.1.4.2, 3.1.4.46), encoded by AJ81_RS07230. KEGG R01030.
- H2O + 2-Acyl-sn-glycero-3-phosphoglycerol tetradec-7-enoyl => H+ + Glycerophosphoglycerol + tetradecenoate in the cytosol. Lysophospholipase L2 (2-acylglycerophosphoglycerol, n-C14:1) (EC 3.1.1.5), encoded by AJ81_RS10410.
- H2O + 2-Acyl-sn-glycero-3-phosphoethanolamine tetradec-7-enoyl => H+ + Glycerophosphoethanolamine + tetradecenoate in the cytosol. Lysophospholipase L2 (2-acylglycerophosphoethanolamine, n-C14:1) (EC 3.1.1.5), encoded by AJ81_RS10410.
- H2O + H+ + L-2-Lysophosphatidylethanolamine => Glycerophosphoethanolamine + ocdca in the cytosol. Lysophospholipase L1 (2-acylglycerophosphoethanolamine, n-C18:0) (periplasm) (EC 3.1.1.5), encoded by AJ81_RS10410.
- H2O + 2-tetradec-7-enoyl-sn-glycerol 3-phosphate => 2 H+ + Glycerol-3-phosphate + tetradecenoate in the cytosol. Lysophospholipase L2 (2-acylglycerophosphotidate, n-C14:1) (EC 3.1.1.5), encoded by AJ81_RS10410.

Genes: AJ81_RS10410, AJ81_RS04210, AJ81_RS10395, AJ81_RS03105, AJ81_RS07230, AJ81_RS04040, AJ81_RS06455, AJ81_RS04835, AJ81_RS01470, AJ81_RS03985, AJ81_RS08660

Subsystem: Glycerophospholipid metabolism